One subsystem of 16bestgem Ectocarpus sp7, a genome-scale metabolic model of Ectocarpus: 3 reactions and 6 genes.

- NADPH + H2O => (R)-NADPHX in the cytosol. RXN-20456, no gene assigned.
- (R)-NADPHX => (S)-NADPHX in the cytosol. (6R)-6beta-hydroxy-1,4,5,6-tetrahydronicotinamide-adenine-dinucleotide-phosphate 6-epimerase, encoded by (Ec_27_001750_1) or (Ec_01_000340_1) or (Ec_11_005000_2 and Ec_11_005000_3 and Ec_11_005000_1) or (Ec_10_006030_1 and Ec_01_000340_1).
- NADPH + H2O => (S)-NADPHX in the cytosol. RXN-20457, no gene assigned.

Subsystem: NADPH repair (prokaryotes)